Purine and Pyrimidine Biosynthesis in Escherichia coli
Subsystem of Escherichia coli (SysBioChalmers/MESBcourse), a genome-scale metabolic model of Escherichia coli. It holds 26 reactions and 23 genes.

reaction | equation | compartment | EC | gene rule | PMID
phosphoribosylaminoimidazole carboxylase (mutase rxn) | 5-amino-1-(5-phospho-D-ribosyl)imidazole-4-carboxylate <=> 5-phosphoribosyl-5-carboxyaminoimidazole | cytoplasm | 5.4.99.18 | ECD_00473 | -
aspartate carbamoyltransferase | L-Aspartate + Carbamoyl phosphate => N-Carbamoyl-L-aspartate + H+ + Phosphate | cytoplasm | 2.1.3.2 | (ECD_04112 and ECD_04113) or ECD_04113 | -
dihydroorotase | (S)-Dihydroorotate + H2O <=> N-Carbamoyl-L-aspartate + H+ | cytoplasm | 3.5.2.3 | ECD_01058 | -
CTP synthase (glutamine) | ATP + L-Glutamine + H2O + UTP => ADP + CTP + L-Glutamate + 2 H+ + Phosphate | cytoplasm | 6.3.4.2 | ECD_02625 | -
dihydoorotic acid dehydrogenase (quinone8) | (S)-Dihydroorotate + Ubiquinone-8 => Orotate + Ubiquinol-8 | cytoplasm | - | ECD_00949 | -
orotate phosphoribosyltransferase | Orotidine 5'-phosphate + Diphosphate <=> Orotate + 5-Phospho-alpha-D-ribose 1-diphosphate | cytoplasm | 2.4.2.10 | ECD_03499 | -
glutamine phosphoribosyldiphosphate amidotransferase | L-Glutamine + H2O + 5-Phospho-alpha-D-ribose 1-diphosphate => L-Glutamate + Diphosphate + 5-Phospho-beta-D-ribosylamine | cytoplasm | 2.4.2.14 | ECD_02237 | -
phosphoribosylglycinamide synthase | ATP + Glycine + 5-Phospho-beta-D-ribosylamine <=> ADP + N1-(5-Phospho-D-ribosyl)glycinamide + H+ + Phosphate | cytoplasm | 6.3.4.13 | ECD_03882 | -
phosphoribosylglycinamide formyltransferase | 10-Formyltetrahydrofolate + N1-(5-Phospho-D-ribosyl)glycinamide <=> N2-Formyl-N1-(5-phospho-D-ribosyl)glycinamide + H+ + 5,6,7,8-Tetrahydrofolate | cytoplasm | 2.1.2.2 | ECD_02392 | -
phosphoribosylformylglycinamidine synthase | ATP + N2-Formyl-N1-(5-phospho-D-ribosyl)glycinamide + L-Glutamine + H2O => ADP + 2-(Formamido)-N1-(5-phospho-D-ribosyl)acetamidine + L-Glutamate + H+ + Phosphate | cytoplasm | 6.3.5.3 | ECD_02449 | -
phosphoribosylaminoimidazole synthase | ATP + 2-(Formamido)-N1-(5-phospho-D-ribosyl)acetamidine => ADP + 5-amino-1-(5-phospho-D-ribosyl)imidazole + 2 H+ + Phosphate | cytoplasm | 6.3.3.1 | ECD_02391 | -
phosphoribosylaminoimidazole carboxylase | 5-amino-1-(5-phospho-D-ribosyl)imidazole + ATP + Bicarbonate => 5-phosphoribosyl-5-carboxyaminoimidazole + ADP + H+ + Phosphate | cytoplasm | 6.3.4.18 | ECD_00472 | -
phosphoribosylaminoimidazolecarboxamide formyltransferase | 10-Formyltetrahydrofolate + 5-Amino-1-(5-Phospho-D-ribosyl)imidazole-4-carboxamide <=> 5-Formamido-1-(5-phospho-D-ribosyl)imidazole-4-carboxamide + 5,6,7,8-Tetrahydrofolate | cytoplasm | 2.1.2.3 | ECD_03883 | -
IMP cyclohydrolase | H2O + IMP <=> 5-Formamido-1-(5-phospho-D-ribosyl)imidazole-4-carboxamide | cytoplasm | 2.1.2.3, 3.5.4.10 | ECD_03883 | -
GAR transformylase-T | ATP + Formate + N1-(5-Phospho-D-ribosyl)glycinamide => ADP + N2-Formyl-N1-(5-phospho-D-ribosyl)glycinamide + H+ + Phosphate | cytoplasm | 2.1.2, 2.1.2.- | ECD_01820 | -
dihydroorotic acid (menaquinone-8) | (S)-Dihydroorotate + Menaquinone 8 => Menaquinol 8 + Orotate | cytoplasm | - | ECD_00949 | -
orotidine-5'-phosphate decarboxylase | H+ + Orotidine 5'-phosphate => CO2 + UMP | cytoplasm | 4.1.1.23 | ECD_01258 | -
phosphoribosylaminoimidazolesuccinocarboxamide synthase | 5-amino-1-(5-phospho-D-ribosyl)imidazole-4-carboxylate + L-Aspartate + ATP <=> (S)-2-[5-Amino-1-(5-phospho-D-ribosyl)imidazole-4-carboxamido]succinate + ADP + H+ + Phosphate | cytoplasm | - | ECBD_1213 | -
adenylosuccinate lyase | (S)-2-[5-Amino-1-(5-phospho-D-ribosyl)imidazole-4-carboxamido]succinate <=> 5-Amino-1-(5-Phospho-D-ribosyl)imidazole-4-carboxamide + Fumarate | cytoplasm | 4.3.2.2 | ECD_01129 | -
adenylsuccinate lyase | N6-(1,2-Dicarboxyethyl)-AMP <=> AMP + Fumarate | cytoplasm | 4.3.2.2 | ECD_01129 | -
Fumarate dependent DHORD | (S)-Dihydroorotate + Fumarate => Orotate + Succinate | cytoplasm | 1.3.98.1 | - | -
phosphoribosylaminoimidazolesuccinocarboxamide synthase | 5-amino-1-(5-phospho-D-ribosyl)imidazole-4-carboxylate + L-Aspartate + ATP => (S)-2-[5-Amino-1-(5-phospho-D-ribosyl)imidazole-4-carboxamido]succinate + ADP + H+ + Phosphate | cytoplasm | 6.3.2.6 | ECD_02368 | -
adenylosuccinate synthase | L-Aspartate + GTP + IMP => N6-(1,2-Dicarboxyethyl)-AMP + GDP + 2 H+ + Phosphate | cytoplasm | 6.3.4.4 | ECD_04044 | -
GMP reductase | GMP + 2 H+ + Nicotinamide adenine dinucleotide phosphate - reduced => IMP + Nicotinamide adenine dinucleotide phosphate + Ammonium | cytoplasm | 1.7.1.7 | ECD_00104 | -
IMP dehydrogenase | H2O + IMP + Nicotinamide adenine dinucleotide => H+ + Nicotinamide adenine dinucleotide - reduced + Xanthosine 5'-phosphate | cytoplasm | 1.1.1.205 | ECD_02400 | -
GMP synthase | ATP + L-Glutamine + H2O + Xanthosine 5'-phosphate => AMP + L-Glutamate + GMP + 2 H+ + Diphosphate | cytoplasm | 6.3.5.2 | ECD_02399 | -